Anaplerotic Reactions in Sporobacter termitidis DSM 10068
Subsystem of EMBL GEMs Sporobacter termitidis DSM 10068, a genome-scale metabolic model of Sporobacter termitidis DSM 10068. It holds 5 reactions and 3 genes.
The model file names no subsystems; reactions are grouped by the subsystem or pathway that their identifiers have in BiGG, VMH, KEGG or MetaCyc, so a group may be only a fragment of its pathway.

1. Malic enzyme (NAD) (ME1), EC 1.1.1.39
   L-Malate + Nicotinamide adenine dinucleotide => CO2 + Nicotinamide adenine dinucleotide - reduced + Pyruvate  (cytosol)
   Genes: WP_073075946.1

2. Malic enzyme (NADP) (ME2), EC 1.1.1.40
   L-Malate + Nicotinamide adenine dinucleotide phosphate => CO2 + Nicotinamide adenine dinucleotide phosphate - reduced + Pyruvate  (cytosol)
   Genes: WP_073075946.1

3. Inorganic diphosphatase (PPA), EC 3.6.1.1
   H2O + Diphosphate => H+ + 2 Phosphate  (cytosol)
   Genes: WP_073081868.1

4. Inorganic triphosphatase (PPA2), EC 3.6.1.25
   H2O + Inorganic triphosphate => H+ + Phosphate + Diphosphate  (cytosol)
   Genes: WP_073081868.1

5. Phosphoenolpyruvate carboxykinase (PPCK), EC 4.1.1.49
   ATP + Oxaloacetate => ADP + CO2 + Phosphoenolpyruvate  (cytosol)
   Genes: WP_073082788.1